Cardiolipin Biosynthesis CL(18:0/22:5(7Z,10Z,13Z,16Z,19Z)/18:0/16:0) (SMP0290949)

Organism: Mus musculus
Category: Metabolite Pathway / Metabolic

Summary:
Cardiolipin (CL) is an important component of the inner mitochondrial membrane where it constitutes about 20% of the total lipid composition. It is essential for the optimal function of numerous enzymes that are involved in mitochondrial energy metabolism (Wikipedia). Cardiolipin biosynthesis occurs mainly in the mitochondria, but there also exists an alternative synthesis route for CDP-diacylglycerol that takes place in the endoplasmic reticulum. This second route may supplement this pathway. All membrane-localized enzymes are coloured dark green in the image. First, dihydroxyacetone phosphate (or glycerone phosphate) from glycolysis is used by the cytosolic enzyme glycerol-3-phosphate dehydrogenase [NAD(+)] to synthesize sn-glycerol 3-phosphate. Second, the mitochondrial outer membrane enzyme glycerol-3-phosphate acyltransferase esterifies an acyl-group to the sn-1 position of sn-glycerol 3-phosphate to form 1-acyl-sn-glycerol 3-phosphate (lysophosphatidic acid or LPA). Third, the enzyme 1-acyl-sn-glycerol-3-phosphate acyltransferase converts LPA into phosphatidic acid (PA or 1,2-diacyl-sn-glycerol 3-phosphate) by esterifying an acyl-group to the sn-2 position of the glycerol backbone. PA is then transferred to the inner mitochondrial membrane to continue cardiolipin synthesis. Fourth, magnesium-dependent phosphatidate cytidylyltransferase catalyzes the conversion of PA into CDP-diacylglycerol. Fifth, CDP-diacylglycerol--glycerol-3-phosphate 3-phosphatidyltransferase synthesizes phosphatidylglycerophosphate (PGP). Sixth, phosphatidylglycerophosphatase and protein-tyrosine phosphatase dephosphorylates PGP to form phosphatidylglycerol (PG). Last, cardiolipin synthase catalyzes the synthesis of cardiolipin by transferring a phosphatidyl group from a second CDP-diacylglycerol to PG. It requires a divalent metal cation cofactor.

References:
PMID 3027100, PMID 3755721, PMID 3015943, PMID 1721057, PMID 16682971, PMID 16141072